Mycobacterium_fortuitum_subsp_fortuitum_DSM_46621 (opencobra/cobratoolbox): Valine, leucine, and isoleucine metabolism
Organism: Mycolicibacterium fortuitum
48 reactions and 107 genes.

1. 3-hydroxyisobutyryl-CoA hydrolase (3HBCOAHL), EC 3.1.2.4
   (S)-3-Hydroxyisobutyryl-CoA + H2O → 3-hydroxy-2-methylpropanoate + CoA + H+  (cytosol)
   Genes: g.25575.CDS.5795 or g.25575.CDS.5795

2. 3 hydroxyisobutyrate dehydrogenase (HIBD)
   3-hydroxy-2-methylpropanoate + NAD+ → 2-methyl-3-oxopropanoate + H+ + NADH  (cytosol)
   Genes: (g.25575.CDS.1118 or g.25575.CDS.113 or g.25575.CDS.554 or g.25575.CDS.1436) or (g.25575.CDS.4343 or g.25575.CDS.5132 or g.25575.CDS.156 or g.25575.CDS.3488 or g.25575.CDS.1033) or (g.25575.CDS.1436 or g.25575.CDS.113 or g.25575.CDS.1118 or g.25575.CDS.554)

3. methylmalonate-semialdehyde dehydrogenase (MMSAD1), EC 1.2.1.27
   2-methyl-3-oxopropanoate + CoA + NAD+ → CO2 + NADH + Propanoyl-CoA  (cytosol)
   Genes: g.25575.CDS.4235 or g.25575.CDS.5741

4. dihydroxy-acid dehydratase (2,3-dihydroxy-3-methylbutanoate) (DHAD1), EC 4.2.1.9
   (R)-2,3-Dihydroxy-3-methylbutanoate → 3-methyl-2-oxobutanoate + H2O  (cytosol)
   Genes: 1214102.3.peg.1268 or 1214102.3.peg.3038

5. Branched-chain alpha-keto acid dehydrogenase, E1 component, beta subunit (EC 1.2.4.4) (3MOBDC2)
   3-methyl-2-oxobutanoate + H+ + Thiamine diphosphate → 2-Methyl-1-hydroxypropyl-TPP + CO2  (cytosol)
   Genes: (g.25575.CDS.4251 or g.25575.CDS.5005) and (g.25575.CDS.5149 or g.25575.CDS.4251)

6. LPAMMPT
   2-Methyl-1-hydroxypropyl-TPP + lipoamide ⇌ S-(2-Methylpropanoyl)-dihydrolipoamide + Thiamine diphosphate  (cytosol)
   Genes: (g.25575.CDS.5149 or g.25575.CDS.4251) and (g.25575.CDS.4251 or g.25575.CDS.5005)

7. 2-methylpropanoyl-coa[c]:enzyme N6-(dihydrolipoyl)lysine (DHLCOALT)
   dihydrolipoamide + isobutyryl-CoA(4-) ⇌ S-(2-Methylpropanoyl)-dihydrolipoamide + CoA  (cytosol)
   Genes: g.25575.CDS.5190 or g.25575.CDS.5716

8. 3 methyl 2 oxopentanoate decarboxylase (3MOPDC2)
   3-methyl-2-oxopentanoate + H+ + Thiamine diphosphate → 2-Methyl-1-hydroxybutyl-TPP + CO2  (cytosol)
   Genes: (g.25575.CDS.5149 or g.25575.CDS.4251) and (g.25575.CDS.4251 or g.25575.CDS.5005)

9. LPAMMBT2
   2-Methyl-1-hydroxybutyl-TPP + lipoamide ⇌ S-(2-Methylbutanoyl)-dihydrolipoamide + Thiamine diphosphate  (cytosol)
   Genes: (g.25575.CDS.4251 or g.25575.CDS.5005) and (g.25575.CDS.5149 or g.25575.CDS.4251)

10. (S)-2-methylbutanoyl-CoA:enzyme N6-(dihydrolipoyl)lysine S-(2-methylbutanoyl)transferase (2MEBCOADH)
   2-methylbutanoyl-CoA(4-) + dihydrolipoamide ⇌ S-(2-Methylbutanoyl)-dihydrolipoamide + CoA  (cytosol)
   Genes: g.25575.CDS.5716 or g.25575.CDS.5190

11. 3-methylbutanoyl-CoA:enzyme N6-(dihydrolipoyl)lysine (3MEBCOADH)
   dihydrolipoamide + Isovaleryl-CoA ⇌ S-(2-Methylbutanoyl)-dihydrolipoamide + CoA  (cytosol)
   Genes: g.25575.CDS.5716 or g.25575.CDS.5190

12. 4-methyl-2-oxopentanoate decarboxylase (4MOPDC2)
   4-methyl-2-oxopentanoate + H+ + Thiamine diphosphate → 3-Methyl-1-hydroxybutyl-TPP + CO2  (cytosol)
   Genes: (g.25575.CDS.5005 or g.25575.CDS.4251) and (g.25575.CDS.5149 or g.25575.CDS.4251)

13. LPAMMBT
   3-Methyl-1-hydroxybutyl-TPP + lipoamide ⇌ S-(3-Methylbutanoyl)-dihydrolipoamide + Thiamine diphosphate  (cytosol)
   Genes: (g.25575.CDS.5005 or g.25575.CDS.4251) and (g.25575.CDS.5149 or g.25575.CDS.4251)

14. (S)-2-Aceto-2-hydroxybutanoate pyruvate-lyase (carboxylating) (ACHBPL)
   2-Oxobutanoate + Hydroxy ethyl Thiamin diphosphate ⇌ (S)-2-Aceto-2-hydroxybutanoate + Thiamine diphosphate  (cytosol)
   Genes: 1214102.3.peg.1699 or 1214102.3.peg.1700

15. (S)-2-Aceto-2-hydroxybutanoate isomerase (2AHBUTI)
   (S)-2-Aceto-2-hydroxybutanoate ⇌ (R)-3-Hydroxy-3-methyl-2-oxopentanoate  (cytosol)
   Genes: g.25575.CDS.1796 or g.25575.CDS.1796

16. (R)-2,3-Dihydroxy-3-methylpentanoate:NADP+ oxidoreductase (23DHMPO)
   (R)-2,3-Dihydroxy-3-methylpentanoate + NADP+ ⇌ (R)-3-Hydroxy-3-methyl-2-oxopentanoate + H+ + NADPH  (cytosol)
   Genes: g.25575.CDS.1796 or g.25575.CDS.1796

17. ketol-acid reductoisomerase (2-Acetolactate) (KARA2), EC 1.1.1.86
   (S)-2-Aceto-2-hydroxybutanoate + H+ + NADPH ⇌ (R)-2,3-Dihydroxy-3-methylpentanoate + NADP+  (cytosol)
   Genes: 1214102.3.peg.1698

18. Dihydroxy-acid dehydratase (2,3-dihydroxy-3-methylpentanoate) (DHAD2), EC 4.2.1.9
   (R)-2,3-Dihydroxy-3-methylpentanoate → 3-methyl-2-oxopentanoate + H2O  (cytosol)
   Genes: 1214102.3.peg.1268 or 1214102.3.peg.3038

19. Isoleucine Transaminase (ILETA), EC 2.6.1.42
   2-Oxoglutarate + L-isoleucine ⇌ 3-methyl-2-oxopentanoate + L-glutamate(1-)  (cytosol)
   Genes: 1214102.3.peg.5870

20. ile-L[c]:nad[c]+ oxidoreductase(deaminating) (L_ILE3MR)
   H2O + L-isoleucine + NAD+ ⇌ 3-methyl-2-oxopentanoate + H+ + NADH + Ammonium  (cytosol)
   Genes: 1214102.3.peg.2381

21. 2-oxoisovalerate dehydrogenase (acylating; 3-methyl-2-oxopentanoate) (OIVD3), EC 1.2.1, 1.2.1.25
   3-methyl-2-oxopentanoate + CoA + NAD+ → 2-methylbutanoyl-CoA(4-) + CO2 + NADH  (cytosol)

22. (S)-2-methylbutanoyl-coa[c]:acceptor 2,3-oxidoreductase (2MECOAOX)
   2-methylbutanoyl-CoA(4-) + FAD ⇌ 2-methylcrotonoyl-CoA(4-) + FADH2  (cytosol)
   Genes: g.25575.CDS.1288 or (g.25575.CDS.3639 or g.25575.CDS.5117)

23. (S)-2-methylbutanoyl-CoA:oxygen 2,3-oxidoreductase (ACOAD20), EC 1.3.99.2
   2 2-methylbutanoyl-CoA(4-) + O2 → 2 2-methylcrotonoyl-CoA(4-) + 2 H2O  (cytosol)
   Genes: (g.25575.CDS.3490 or g.25575.CDS.1916 or g.25575.CDS.5438 or g.25575.CDS.3397 or g.25575.CDS.1079 or g.25575.CDS.5124 or g.25575.CDS.4697 or g.25575.CDS.1660 or g.25575.CDS.5252) or (g.25575.CDS.5214 or g.25575.CDS.2000 or g.25575.CDS.1662 or g.25575.CDS.5905 or g.25575.CDS.3009 or g.25575.CDS.5610 or g.25575.CDS.3265 or g.25575.CDS.1851 or g.25575.CDS.937 or g.25575.CDS.5225 or g.25575.CDS.3259 or g.25575.CDS.336 or g.25575.CDS.5654 or g.25575.CDS.2171 or g.25575.CDS.721 or g.25575.CDS.3898 or g.25575.CDS.5690 or g.25575.CDS.5039 or g.25575.CDS.5604 or g.25575.CDS.969 or g.25575.CDS.5091 or g.25575.CDS.4363 or g.25575.CDS.972 or g.25575.CDS.1378 or g.25575.CDS.1822 or g.25575.CDS.3391)

24. Leucine Transaminase (LEUTA), EC 2.6.1.42, 2.6.1.6, 2.6.1.67
   2-Oxoglutarate + L-leucine ⇌ 4-methyl-2-oxopentanoate + L-glutamate(1-)  (cytosol)
   Genes: 1214102.3.peg.5870

25. L-leucine:NAD+ oxidoreductase(deaminating) (LLEUDr), EC 1.4.1.9
   H2O + L-leucine + NAD+ ⇌ 4-methyl-2-oxopentanoate + H+ + NADH + Ammonium  (cytosol)
   Genes: 1214102.3.peg.2381

26. 2-oxoisovalerate dehydrogenase (acylating; 4-methyl-2-oxopentaoate) (OIVD1r), EC 1.2.1, 1.2.1.25
   4-methyl-2-oxopentanoate + CoA + NAD+ ⇌ CO2 + Isovaleryl-CoA + NADH  (cytosol)

27. 3-Methylbutanoyl-CoA:(acceptor) 2,3-oxidoreductase (ACOAD8)
   FAD + Isovaleryl-CoA ⇌ 3-methylbut-2-enoyl-CoA(4-) + FADH2  (cytosol)
   Genes: (g.25575.CDS.4187 or g.25575.CDS.964 or g.25575.CDS.5508 or g.25575.CDS.5955 or g.25575.CDS.1608 or g.25575.CDS.4440) or (g.25575.CDS.195 or g.25575.CDS.1158 or g.25575.CDS.351)

28. Methylcrotonyl-CoA carboxylase (MCCCr)
   3-methylbut-2-enoyl-CoA(4-) + ATP + Bicarbonate ⇌ trans-3-methylglutaconyl-CoA(5-) + ADP + H+ + phosphate  (cytosol)
   Genes: (g.25575.CDS.5571 or g.25575.CDS.4037) or (unknown gene and (g.25575.CDS.1005 or g.25575.CDS.2475 or g.25575.CDS.4921))

29. (S)-3-Hydroxy-3-methylglutaryl-CoA hydro-lyase (MGCOAH)
   Hydroxymethylglutaryl-CoA ⇌ trans-3-methylglutaconyl-CoA(5-) + H2O  (cytosol)
   Genes: g.25575.CDS.4749 or g.25575.CDS.4749

30. Valine Transaminase (VALTA), EC 2.6.1.42, 2.6.1.6
   2-Oxoglutarate + L-valine ⇌ 3-methyl-2-oxobutanoate + L-glutamate(1-)  (cytosol)
   Genes: 1214102.3.peg.5870

31. 3-methyl-2-oxobutanoate synthase (3MOBS)
   3-Carboxy-3-hydroxy-4-methylpentanoate + CoA + H+ ⇌ 3-methyl-2-oxobutanoate + Acetyl-CoA + H2O  (cytosol)
   Genes: 1214102.3.peg.2292 or 1214102.3.peg.4972

32. Valine dehydrogenase (NAD+) (L_VALMOD)
   H2O + NAD+ + L-valine ⇌ 3-methyl-2-oxobutanoate + H+ + NADH + Ammonium  (cytosol)
   Genes: g.25575.CDS.2546

33. 2-oxoisovalerate dehydrogenase (acylating; 3-methyl-2-oxobutanoate) (OIVD2), EC 1.2.1.25
   3-methyl-2-oxobutanoate + CoA + NAD+ → CO2 + isobutyryl-CoA(4-) + NADH  (cytosol)

34. acyl-CoA dehydrogenase (Isobutiryl-CoA) (ACOADH2), EC 1.3.99.2
   2 isobutyryl-CoA(4-) + O2 → 2 2-Methylprop-2-enoyl-CoA + 2 H2O  (cytosol)
   Genes: g.25575.CDS.972 or g.25575.CDS.4363 or g.25575.CDS.5091 or g.25575.CDS.969 or g.25575.CDS.5604 or g.25575.CDS.5690 or g.25575.CDS.5039 or g.25575.CDS.3898 or g.25575.CDS.721 or g.25575.CDS.2171 or g.25575.CDS.3391 or g.25575.CDS.1822 or g.25575.CDS.1378 or g.25575.CDS.3009 or g.25575.CDS.5905 or g.25575.CDS.1662 or g.25575.CDS.2000 or g.25575.CDS.5214 or g.25575.CDS.5654 or g.25575.CDS.336 or g.25575.CDS.3259 or g.25575.CDS.5225 or g.25575.CDS.937 or g.25575.CDS.1851 or g.25575.CDS.5610 or g.25575.CDS.3265

35. 2-Methylpropanoyl-coa[c]:(acceptor) 2,3-oxidoreductase (IBCOAMPO)
   FAD + isobutyryl-CoA(4-) ⇌ 2-Methylprop-2-enoyl-CoA + FADH2  (cytosol)
   Genes: g.25575.CDS.1288 or (g.25575.CDS.3639 or g.25575.CDS.5117)

36. Valine-pyruvate aminotransferase, reversible (VPAMTr), EC 2.6.1.66
   pyruvate + L-valine ⇌ 3-methyl-2-oxobutanoate + L-alanine  (cytosol)
   Genes: 1214102.3.peg.5699

37. pyruvatethiamin diphosphate acetaldehydetransferase (ACLS_a)
   H+ + pyruvate + Thiamine diphosphate → CO2 + Hydroxy ethyl Thiamin diphosphate  (cytosol)
   Genes: 1214102.3.peg.1699 or 1214102.3.peg.1700

38. 2-Acetolactate pyruvate-lyase (carboxylating) (ACLS_b), EC 2.2.1.6
   (S)-2-Acetolactate + Thiamine diphosphate ⇌ Hydroxy ethyl Thiamin diphosphate + pyruvate  (cytosol)
   Genes: 1214102.3.peg.1699 or 1214102.3.peg.1700

39. Lipoamide synthase (LPAMS)
   S-Acetyldihydrolipoamide + Thiamine diphosphate → Hydroxy ethyl Thiamin diphosphate + lipoamide  (cytosol)
   Genes: g.25575.CDS.2038

40. 3-isopropylmalate dehydrogenase (EC 1.1.1.85) (IPMDr)
   3-Carboxy-2-hydroxy-4-methylpentanoate + NAD+ ⇌ 3-Carboxy-4-methyl-2-oxopentanoate + H+ + NADH  (cytosol)
   Genes: 1214102.3.peg.1692 or 1214102.3.peg.3843

41. 2-Oxo-4-methyl-3-carboxypentanoate decarboxylation (OMCDC), EC 1.1.1.85
   3-Carboxy-4-methyl-2-oxopentanoate + H+ → 4-methyl-2-oxopentanoate + CO2  (cytosol)
   Genes: g.25575.CDS.1874 or g.25575.CDS.3093

42. 3-isopropylmalate dehydratase (IPPMIa), EC 4.2.1.33
   3-Carboxy-2-hydroxy-4-methylpentanoate ⇌ 2-Isopropylmaleate + H2O  (cytosol)
   Genes: 1214102.3.peg.1682 or 1214102.3.peg.1683

43. 2-isopropylmalate hydratase (IPPMIb), EC 4.2.1.33
   2-Isopropylmaleate + H2O ⇌ 3-Carboxy-3-hydroxy-4-methylpentanoate  (cytosol)
   Genes: g.25575.CDS.1331 or g.25575.CDS.1211 or (g.25575.CDS.1331 and g.25575.CDS.1211)

44. ketol-acid reductoisomerase (2,3-dihydroxy-3-methylbutanoate) (KARA1), EC 1.1.1.383, 1.1.1.86
   (R)-2,3-Dihydroxy-3-methylbutanoate + NADP+ ⇌ (S)-2-Acetolactate + H+ + NADPH  (cytosol)
   Genes: 1214102.3.peg.1698

45. (S)-2-Acetolactate isomerase (ALACI)
   (S)-2-Acetolactate ⇌ 2-Oxo-3-hydroxyisovalerate  (cytosol)
   Genes: g.25575.CDS.1796

46. ketol-acid reductoisomerase (2,3-dihydroxy-3-methylbutanoate) (KARA3)
   (R)-2,3-Dihydroxy-3-methylbutanoate + NADP+ ⇌ 2-Oxo-3-hydroxyisovalerate + H+ + NADPH  (cytosol)
   Genes: 1214102.3.peg.1698

47. 2-Methylacetyl-CoA thiolase (MACCOAT), EC 2.3.1.16, 2.3.1.9
   2-methylacetoacetyl-CoA(4-) + CoA → Acetyl-CoA + Propanoyl-CoA  (cytosol)
   Genes: g.25575.CDS.5733 or (g.25575.CDS.996 or g.25575.CDS.5165 or g.25575.CDS.4250 or g.25575.CDS.3553 or g.25575.CDS.1186 or g.25575.CDS.4621 or g.25575.CDS.611 or g.25575.CDS.1973 or g.25575.CDS.2294 or g.25575.CDS.1497 or g.25575.CDS.5079 or g.25575.CDS.812 or g.25575.CDS.5715 or g.25575.CDS.532 or g.25575.CDS.429)

48. methylmalonate-semialdehyde dehydrogenase (malonic semialdehyde) (MMSAD3), EC 1.2.1, 1.2.1.18, 1.2.1.27
   CoA + 3-oxopropanoate + NAD+ → Acetyl-CoA + CO2 + NADH  (cytosol)
   Genes: g.25575.CDS.5741 or g.25575.CDS.4235

Genes: g.25575.CDS.1796, g.25575.CDS.5716, g.25575.CDS.5190, g.25575.CDS.1288, g.25575.CDS.3639, g.25575.CDS.5117, g.25575.CDS.5795, g.25575.CDS.4251, g.25575.CDS.5005, g.25575.CDS.5149, 1214102.3.peg.2292, 1214102.3.peg.4972, 1214102.3.peg.1699, 1214102.3.peg.1700, g.25575.CDS.3490, g.25575.CDS.1916, g.25575.CDS.5438, g.25575.CDS.3397, g.25575.CDS.1079, g.25575.CDS.5124, g.25575.CDS.4697, g.25575.CDS.1660, g.25575.CDS.5252, g.25575.CDS.5214, g.25575.CDS.2000, g.25575.CDS.1662, g.25575.CDS.5905, g.25575.CDS.3009, g.25575.CDS.5610, g.25575.CDS.3265, g.25575.CDS.1851, g.25575.CDS.937, g.25575.CDS.5225, g.25575.CDS.3259, g.25575.CDS.336, g.25575.CDS.5654, g.25575.CDS.2171, g.25575.CDS.721, g.25575.CDS.3898, g.25575.CDS.5690, g.25575.CDS.5039, g.25575.CDS.5604, g.25575.CDS.969, g.25575.CDS.5091, g.25575.CDS.4363, g.25575.CDS.972, g.25575.CDS.1378, g.25575.CDS.1822, g.25575.CDS.3391, g.25575.CDS.4187, g.25575.CDS.964, g.25575.CDS.5508, g.25575.CDS.5955, g.25575.CDS.1608, g.25575.CDS.4440, g.25575.CDS.195, g.25575.CDS.1158, g.25575.CDS.351, 1214102.3.peg.1268, 1214102.3.peg.3038, g.25575.CDS.1118, g.25575.CDS.113, g.25575.CDS.554, g.25575.CDS.1436, g.25575.CDS.4343, g.25575.CDS.5132, g.25575.CDS.156, g.25575.CDS.3488, g.25575.CDS.1033, 1214102.3.peg.5870, 1214102.3.peg.1692, 1214102.3.peg.3843, 1214102.3.peg.1682, 1214102.3.peg.1683, g.25575.CDS.1331, g.25575.CDS.1211, 1214102.3.peg.1698, 1214102.3.peg.2381, g.25575.CDS.2038, g.25575.CDS.2546, g.25575.CDS.5733, g.25575.CDS.996, g.25575.CDS.5165, g.25575.CDS.4250, g.25575.CDS.3553, g.25575.CDS.1186, g.25575.CDS.4621, g.25575.CDS.611, g.25575.CDS.1973, g.25575.CDS.2294, g.25575.CDS.1497, g.25575.CDS.5079, g.25575.CDS.812, g.25575.CDS.5715, g.25575.CDS.532, g.25575.CDS.429, g.25575.CDS.5571, g.25575.CDS.4037, g.25575.CDS.1005, g.25575.CDS.2475, g.25575.CDS.4921, g.25575.CDS.4749, g.25575.CDS.4235, g.25575.CDS.5741, g.25575.CDS.1874, g.25575.CDS.3093, 1214102.3.peg.5699